NAD metabolism in Streptococcus agalactiae NEM316
Subsystem of AGORA2 Streptococcus agalactiae NEM316, a genome-scale metabolic model of Streptococcus agalactiae NEM316, version 2.01. It holds 14 reactions and 17 genes.

reaction | equation | compartment | EC | gene rule | PMID
NAD Kinase | ATP + NAD+ → ADP + H+ + NADP+ | cytosol | 2.7.1.23 | GBS_RS06180 | -
NAD kinase (dTTP) | dTTP + NAD+ → dTDP + H+ + NADP+ | cytosol | 2.7.1.23 | GBS_RS06180 | -
nicotinamide-nucleotide adenylyltransferase | ATP + H+ + NMN → NAD+ + Diphosphate | cytosol | 2.7.7.1, 2.7.7.18 | GBS_RS08925 | -
NMN phosphatase | ADP + H+ + NMN → ATP + N-Ribosylnicotinamide | cytosol | 3.1.3.2 | GBS_RS05550 | -
Purine-Nucleoside Phosphorylase | phosphate + N-Ribosylnicotinamide ⇌ H+ + Nicotinamide + alpha-D-Ribose 1-phosphate | cytosol | 2.4.2.-, 2.4.2.1 | (GBS_RS06625 or GBS_RS06635) or GBS_RS06635 or (deoD [WP_000022113.1] or WP_000173379.1) | -
nicotinamidase | H2O + Nicotinamide → Nicotinate + Ammonium | cytosol | 3.5.1.19 | GBS_RS08985 | -
NAPRTase | H+ + Nicotinate + 5-Phospho-alpha-D-ribose 1-diphosphate → Nicotinate D-ribonucleotide + Diphosphate | cytosol | 2.4.2.11 | GBS_RS01800 or QOR44_RS01680 [WP_000276183.1] | -
Nicotinate-Nucleotide Adenylyltransferase | ATP + H+ + Nicotinate D-ribonucleotide → Deamino-NAD+ + Diphosphate | cytosol | 2.7.7.1, 2.7.7.18 | 211110.3.1747_4.peg | -
NAD synthase (nh3) | ATP + Deamino-NAD+ + Ammonium → AMP + H+ + NAD+ + Diphosphate | cytosol | 6.3.1.5, 6.3.5.1 | 211110.3.298.peg | -
NAD Synthase (Glutamine-Hydrolysing) | ATP + Deamino-NAD+ + L-glutamine + H2O → AMP + L-glutamate + H+ + NAD+ + Diphosphate | cytosol | 6.3.5.1 | WP_001042250.1 | -
Nicotinate-nucleotide dimethylbenzimidazole phosphoribosyltransferase | 5,6-Dimethylbenzimidazole + Nicotinate D-ribonucleotide → N1-(5-Phospho-alpha-D-ribosyl)-5,6-dimethylbenzimidazole + H+ + Nicotinate | cytosol | 2.4.2.21 | - | -
nucleotide phosphatase | H+ + Nicotinate + alpha-D-Ribose 1-phosphate ⇌ Nicotinate D-ribonucleoside + phosphate | cytosol | 2.4.2.1 | (GBS_RS06625 or GBS_RS06635) or (WP_000173379.1 or deoD [WP_000022113.1]) | -
Nicotinate D-Ribonucleotide Phosphohydrolase | H2O + Nicotinate D-ribonucleotide → Nicotinate D-ribonucleoside + phosphate | cytosol | 3.1.3.-, 3.1.3.5 | GBS_RS07380 | -
NADH peroxidase | Hydrogen peroxide + H+ + NADH → 2 H2O + NAD+ | cytosol | - | (QOR44_RS01585 [WP_000137254.1] or GBS_RS01705 or GBS_RS05130) or (QOR44_RS01585 [WP_000137254.1] or GBS_RS05130 or GBS_RS01705) | -

Genes: GBS_RS06180, 211110.3.298.peg, WP_001042250.1, GBS_RS01800, QOR44_RS01680, GBS_RS08925, GBS_RS05550, GBS_RS08985, 211110.3.1747_4.peg, GBS_RS06625, GBS_RS06635, WP_000173379.1, deoD, QOR44_RS01585, GBS_RS01705, GBS_RS05130, GBS_RS07380